EMBL GEMs Delftia acidovorans SPH 1: Murein Recycling
Organism: Delftia acidovorans SPH 1
31 reactions and 21 genes.
The model file names no subsystems; reactions are grouped by the subsystem or pathway that their identifiers have in BiGG, VMH, KEGG or MetaCyc, so a group may be only a fragment of its pathway.

1. Murein D,D-endopeptidase (murein5px4p) (periplasm)
   H2O + Two disacharide linked murein units, pentapeptide crosslinked tetrapeptide (A2pm->D-ala) (middle of chain) => Two linked disacharide pentapeptide and tetrapeptide murein units (uncrosslinked, middle of chain)  (periplasm)
   Genes: WP_012206660.1 or WP_043780664.1

2. Murein D,D-endopeptidase (murein4px4px4p) (periplasm)
   H2O + Three disacharide linked murein units (tetrapeptide crosslinked tetrapeptide (A2pm->D-ala) & tetrapeptide corsslinked tetrapeptide (A2pm->D-ala)) (middle of chain) => Three disacharide linked murein units (tetrapeptide crosslinked tetrapeptide (A2pm->D-ala), one uncrosslinked tetrapaptide) (middle of chain)  (periplasm)
   Genes: WP_012206660.1 or WP_043780664.1

3. Murein lytic transglycosylase (murein4px4p4p) (periplasm)
   Three disacharide linked murein units (tetrapeptide crosslinked tetrapeptide (A2pm->D-ala), one uncrosslinked tetrapaptide) (middle of chain) => N-Acetyl-D-glucosamine(anhydrous)N-Acetylmuramyl-tetrapeptide + Two disacharide linked murein units, tetrapeptide corsslinked tetrapeptide (A2pm->D-ala) (middle of chain)  (periplasm)
   Genes: WP_012203192.1 or WP_012204303.1 or WP_012206697.1 or WP_012206753.1 or WP_012206883.1 or WP_080518233.1

4. N-Acetyl-D-glucosamine(anhydrous)N-Acetylmuramyl-tetrapeptide amidase (periplasm)
   N-Acetyl-D-glucosamine(anhydrous)N-Acetylmuramyl-tetrapeptide + H2O => L-alanine-D-glutamate-meso-2,6-diaminoheptanedioate-D-alanine + N-Acetyl-D-glucosamine(anhydrous)N-Acetylmuramic acid  (periplasm)
   Genes: WP_012206926.1

5. Tetrapeptide L,D-carboxypeptidase (periplasm)
   L-alanine-D-glutamate-meso-2,6-diaminoheptanedioate-D-alanine + H2O => L-alanine-D-glutamate-meso-2,6-diaminoheptanedioate + D-Alanine  (periplasm)

6. Tripeptide (LalaDgluMdap) transport via ABC system (periplasm)
   ATP [cytosol] + H2O [cytosol] + L-alanine-D-glutamate-meso-2,6-diaminoheptanedioate [periplasm] => L-alanine-D-glutamate-meso-2,6-diaminoheptanedioate [cytosol] + ADP [cytosol] + H+ [cytosol] + Phosphate [cytosol]

7. UDP-N-acetylmuramate:L-alanyl-gamma-D-glutamyl-meso-diaminopimelate ligase
   L-alanine-D-glutamate-meso-2,6-diaminoheptanedioate + ATP + UDP-N-acetylmuramate => ADP + H+ + Phosphate + UDP-N-acetylmuramoyl-L-alanyl-D-gamma-glutamyl-meso-2,6-diaminopimelate  (cytosol)
   Genes: WP_012203421.1

8. GlcNAc-anhMurNAc transport in via proton symport (periplasm)
   N-Acetyl-D-glucosamine(anhydrous)N-Acetylmuramic acid [periplasm] + H+ [periplasm] => N-Acetyl-D-glucosamine(anhydrous)N-Acetylmuramic acid [cytosol] + H+ [cytosol]
   Genes: WP_012202268.1

9. N-Acetyl-D-glucosamine(anhydrous)N-Acetylmuramyl beta -1,4-N-acetylglucosaminidase
   N-Acetyl-D-glucosamine(anhydrous)N-Acetylmuramic acid + H2O => N-Acetyl-D-glucosamine + 1,6-anhydrous-N-Acetylmuramate  (cytosol)
   Genes: WP_012207055.1

10. N-acetylglucosamine kinase, EC 2.7.1.59
   N-Acetyl-D-glucosamine + ATP => N-Acetyl-D-glucosamine 6-phosphate + ADP + H+  (cytosol)

11. 1,6-anhydrous-N-Acetylmuramate kinase
   1,6-anhydrous-N-Acetylmuramate + ATP + H2O => N-acetylmuramate 6-phosphate + ADP + H+  (cytosol)
   Genes: WP_012207704.1

12. GlcNAc-anhMurNAc tetrapeptide transport in via proton symport (periplasm)
   N-Acetyl-D-glucosamine(anhydrous)N-Acetylmuramyl-tetrapeptide [periplasm] + H+ [periplasm] => N-Acetyl-D-glucosamine(anhydrous)N-Acetylmuramyl-tetrapeptide [cytosol] + H+ [cytosol]
   Genes: WP_012202268.1

13. N-Acetyl-D-glucosamine(anhydrous)N-Acetylmuramyl-tetrapeptide amidase
   N-Acetyl-D-glucosamine(anhydrous)N-Acetylmuramyl-tetrapeptide + H2O => L-alanine-D-glutamate-meso-2,6-diaminoheptanedioate-D-alanine + N-Acetyl-D-glucosamine(anhydrous)N-Acetylmuramic acid  (cytosol)
   Genes: WP_012203432.1

14. Tetrapeptide L,D-carboxypeptidase
   L-alanine-D-glutamate-meso-2,6-diaminoheptanedioate-D-alanine + H2O => L-alanine-D-glutamate-meso-2,6-diaminoheptanedioate + D-Alanine  (cytosol)
   Genes: WP_013801556.1

15. UDP-N-acetylmuramate:L-alanyl-gamma-D-glutamyl-meso-diaminopimelate-D-alanine ligase
   L-alanine-D-glutamate-meso-2,6-diaminoheptanedioate-D-alanine + ATP + UDP-N-acetylmuramate => ADP + H+ + Phosphate + UDP-N-acetylmuramoyl-L-alanyl-D-gamma-glutamyl-meso-2,6-diaminopimelate-D-alanine  (cytosol)
   Genes: WP_012203421.1

16. UDP-N-acetylmuramoyl-L-alanyl-D-gamma-glutamyl-meso-2,6-diaminopimelate-D-alanine L,D-carboxypeptidase
   H2O + UDP-N-acetylmuramoyl-L-alanyl-D-gamma-glutamyl-meso-2,6-diaminopimelate-D-alanine => D-Alanine + UDP-N-acetylmuramoyl-L-alanyl-D-gamma-glutamyl-meso-2,6-diaminopimelate  (cytosol)
   Genes: WP_013801556.1

17. N-Acetyl-D-glucosamine(anhydrous)N-Acetylmuramyl-tetrapeptide L,D-carboxypeptidase
   N-Acetyl-D-glucosamine(anhydrous)N-Acetylmuramyl-tetrapeptide + H2O => D-Alanine + N-Acetyl-D-glucosamine(anhydrous)N-Acetylmuramyl-tripeptide  (cytosol)
   Genes: WP_013801556.1

18. N-Acetyl-D-glucosamine(anhydrous)N-Acetylmuramyl-tripeptide amidase
   N-Acetyl-D-glucosamine(anhydrous)N-Acetylmuramyl-tripeptide + H2O => L-alanine-D-glutamate-meso-2,6-diaminoheptanedioate + N-Acetyl-D-glucosamine(anhydrous)N-Acetylmuramic acid  (cytosol)
   Genes: WP_012203432.1

19. N-Acetyl-D-glucosamine(anhydrous)N-Acetylmuramyl-tripeptide beta -1,4-N-acetylglucosaminidase
   N-Acetyl-D-glucosamine(anhydrous)N-Acetylmuramyl-tripeptide + H2O => N-Acetyl-D-glucosamine + 1,6-anhydrous-N-Acetylmuramyl-tripeptide  (cytosol)
   Genes: WP_012207055.1

20. Anhydrous-N-Acetylmuramyl-tripeptide amidase
   1,6-anhydrous-N-Acetylmuramyl-tripeptide + H2O => L-alanine-D-glutamate-meso-2,6-diaminoheptanedioate + 1,6-anhydrous-N-Acetylmuramate  (cytosol)
   Genes: WP_012203432.1

21. N-Acetyl-D-glucosamine(anhydrous)N-Acetylmuramyl-tetrapeptide beta -1,4-N-acetylglucosaminidase
   N-Acetyl-D-glucosamine(anhydrous)N-Acetylmuramyl-tetrapeptide + H2O => N-Acetyl-D-glucosamine + 1,6-anhydrous-N-Acetylmuramyl-tetrapeptide  (cytosol)
   Genes: WP_012207055.1

22. Anhydrous-N-Acetylmuramyl-tetrapeptide amidase
   1,6-anhydrous-N-Acetylmuramyl-tetrapeptide + H2O => L-alanine-D-glutamate-meso-2,6-diaminoheptanedioate-D-alanine + 1,6-anhydrous-N-Acetylmuramate  (cytosol)
   Genes: WP_012203432.1

23. Anhydrous-N-Acetylmuramyl-tetrapeptide L,D-carboxypeptidase
   1,6-anhydrous-N-Acetylmuramyl-tetrapeptide + H2O => D-Alanine + 1,6-anhydrous-N-Acetylmuramyl-tripeptide  (cytosol)
   Genes: WP_013801556.1

24. Murein D,D-endopeptidase (murein4px4p) (periplasm)
   H2O + Two disacharide linked murein units, tetrapeptide corsslinked tetrapeptide (A2pm->D-ala) (middle of chain) => Two linked disacharide tetrapeptide murein units (uncrosslinked, middle of chain)  (periplasm)
   Genes: WP_012206660.1 or WP_043780664.1

25. Murein lytic transglycosylase (murein4p4p) (periplasm)
   Two linked disacharide tetrapeptide murein units (uncrosslinked, middle of chain) => 2 N-Acetyl-D-glucosamine(anhydrous)N-Acetylmuramyl-tetrapeptide  (periplasm)
   Genes: WP_012203192.1 or WP_012204303.1 or WP_012206697.1 or WP_012206753.1 or WP_012206883.1 or WP_080518233.1

26. Murein L,D-endopeptidase (murein3px3p) (periplasm)
   H2O + Two disacharide linked murein units, tripeptide crosslinked tripeptide (A2pm->A2pm) (middle of chain) => Two linked disacharide tripeptide murein units (uncrosslinked, middle of chain)  (periplasm)
   Genes: WP_012202792.1 or WP_012203728.1 or WP_012206826.1 or WP_012207076.1 or WP_012207703.1 or WP_080518180.1

27. Murein lytic transglycosylase (murein3p3p) (periplasm)
   Two linked disacharide tripeptide murein units (uncrosslinked, middle of chain) => 2 N-Acetyl-D-glucosamine(anhydrous)N-Acetylmuramyl-tripeptide  (periplasm)
   Genes: WP_012203192.1 or WP_012204303.1 or WP_012206697.1 or WP_012206753.1 or WP_012206883.1 or WP_080518233.1

28. N-Acetyl-D-glucosamine(anhydrous)N-Acetylmuramyl-tripeptide amidase (periplasm)
   N-Acetyl-D-glucosamine(anhydrous)N-Acetylmuramyl-tripeptide + H2O => L-alanine-D-glutamate-meso-2,6-diaminoheptanedioate + N-Acetyl-D-glucosamine(anhydrous)N-Acetylmuramic acid  (periplasm)
   Genes: WP_012206926.1

29. GlcNAc-anhMurNAc tripeptide transport in via proton symport (periplasm)
   N-Acetyl-D-glucosamine(anhydrous)N-Acetylmuramyl-tripeptide [periplasm] + H+ [periplasm] => N-Acetyl-D-glucosamine(anhydrous)N-Acetylmuramyl-tripeptide [cytosol] + H+ [cytosol]
   Genes: WP_012202268.1

30. Murein L,D-endopeptidase (murein5px3p) (periplasm)
   H2O + Two disacharide linked murein units, pentapeptide corsslinked tripeptide (A2pm->A2pm) (middle of chain) => Two linked disacharide pentapeptide and tripeptide murein units (uncrosslinked, middle of chain)  (periplasm)
   Genes: WP_012202792.1 or WP_012203728.1 or WP_012206826.1 or WP_012207076.1 or WP_012207703.1 or WP_080518180.1

31. Murein lytic transglycosylase (murein4p3p) (periplasm)
   Two linked disacharide tetrapeptide and tripeptide murein units (uncrosslinked, middle of chain) => N-Acetyl-D-glucosamine(anhydrous)N-Acetylmuramyl-tripeptide + N-Acetyl-D-glucosamine(anhydrous)N-Acetylmuramyl-tetrapeptide  (periplasm)
   Genes: WP_012203192.1 or WP_012204303.1 or WP_012206697.1 or WP_012206753.1 or WP_012206883.1 or WP_080518233.1